Sesquiterpenoid and triterpenoid biosynthesis in Mycobacterium africanum (strain GM041182)
Subsystem of Path2Models BMID000000140384, a genome-scale metabolic model of Mycobacterium africanum (strain GM041182). It holds 1 reaction.
The model assigns no subsystems; reactions are grouped by the KEGG pathway of their KEGG reaction, so a group may be only a fragment of its pathway. Arrows are two-way because the pipeline did not curate directions.

reaction | equation | compartment | EC | gene rule | PMID
2-trans,6-trans-farnesol:NADP+ 1-oxidoreductase | H(+) + (2E,6E)-farnesal + NADPH ⇌ (2E,6E)-farnesol + NADP(+) | intracellular | 1.1.1.216 | - | -